Lactobacillus plantarum FMNP01 (Tjmoutinho/Lactobacillus), a genome-scale metabolic model of Lactiplantibacillus plantarum: subsystems with one or two reactions
The model file names no subsystems; reactions are grouped by the subsystem or pathway that their identifiers have in BiGG, VMH, KEGG or MetaCyc, so a group may be only a fragment of its pathway.

- H2O + Isochorismate → Pyruvate + 2,3-Dihydroxy-2,3-dihydrobenzoate in the cytosol. Isochorismate pyruvate-hydrolase (EC 3.3.2.1), encoded by 1590__SBML_DOTJSBML_DOT__peg_._1989.
Subsystem: Biosynthesis of siderophore group nonribosomal peptides

- H2O + NAD + trans-2-Methyl-5-isopropylhexa-2,5-dienal ⇌ NADH + 2 H+ + trans-2-Methyl-5-isopropylhexa-2,5-dienoic acid in the cytosol. trans-2-Methyl-5-isopropylhexa-2,5-dienal dehydrogenase (EC 1.2.1.-), encoded by 1590__SBML_DOTJSBML_DOT__peg_._1182.
- H2O + NAD + cis-2-Methyl-5-isopropylhexa-2,5-dienal ⇌ NADH + 2 H+ + cis-2-Methyl-5-isopropylhexa-2,5-dienoic acid in the cytosol. cis-2-Methyl-5-isopropylhexa-2,5-dienal dehydrogenase (EC 1.2.1.-), encoded by 1590__SBML_DOTJSBML_DOT__peg_._1182.
Subsystem: Limonene and pinene degradation

- S-Ribosylhomocysteine → Homocysteine + 4-5-dihydroxy-2-3-pentanedione in the cytosol. S-ribosylhomocysteine lyase (EC 4.4.1.21), encoded by 1590__SBML_DOTJSBML_DOT__peg_._2736.
Subsystem: S-adenosyl-L-methionine cycle I

- H2O + H+ + Guanosine ⇌ NH3 + Xanthosine in the cytosol. Guanosine aminohydrolase (EC 3.5.4.15), encoded by 1590__SBML_DOTJSBML_DOT__peg_._1195.
Subsystem: superpathway of purines degradation in plants

- Putrescine + Spermidine ⇌ 1,3-Propanediamine + Homospermidine in the cytosol. Spermidine:putrescine 4-aminobutyltransferase (propane-1,3-diamine-forming) (EC 2.5.1.44, 2.5.1.45), encoded by 1590__SBML_DOTJSBML_DOT__peg_._1133.
Subsystem: homospermidine biosynthesis

- H2O + PPi → 2 Phosphate + H+ in the cytosol. diphosphate phosphohydrolase (EC 3.6.1.1), encoded by 1590__SBML_DOTJSBML_DOT__peg_._1834.
Subsystem: (aminomethyl)phosphonate degradation

- 2 Putrescine ⇌ NH3 + Homospermidine in the cytosol. Putrescine:putrescine 4-aminobutyltransferase (ammonia-forming) (EC 2.5.1.44), encoded by 1590__SBML_DOTJSBML_DOT__peg_._1133.
Subsystem: Tropane, piperidine and pyridine alkaloid biosynthesis

- D-Mucic acid → H2O + 5-Dehydro-4-deoxy-D-glucarate in the cytosol. galactarate hydro-lyase (5-dehydro-4-deoxy-D-glucarate-forming) (EC 4.2.1.42), encoded by 1590__SBML_DOTJSBML_DOT__peg_._2366.
- Phosphate + H+ + GDP-L-galactose ⇌ GDP + L-Galactose 1-phosphate in the cytosol. rxn07493 (EC 2.7.7.-, 2.7.7.69), encoded by 1590__SBML_DOTJSBML_DOT__peg_._1804.
Subsystem: Ascorbate and aldarate metabolism

- H2O + Inositol 1-phosphate → Phosphate + L-Inositol in the cytosol. 1D-myo-Inositol 1-phosphate phosphohydrolase (EC 3.1.3.25), encoded by 1590__SBML_DOTJSBML_DOT__peg_._1536.
- H2O + Inositol 4-phosphate → Phosphate + L-Inositol in the cytosol. 1D-myo-Inositol 4-phosphate phosphohydrolase (EC 3.1.3.25), encoded by 1590__SBML_DOTJSBML_DOT__peg_._1536.
Subsystem: Inositol phosphate metabolism

- H2O + NAD + beta-Alanopine ⇌ NADH + Pyruvate + H+ + beta-Alanine in the cytosol. N-(D-1-carboxyethyl)-beta-alanine:NAD+ oxidoreductase (beta-alanine-forming) (EC 1.5.1.26), encoded by 1590__SBML_DOTJSBML_DOT__peg_._1808.
Subsystem: pyruvate fermentation to opines

- H2O + 2 H+ + Citrulline ⇌ CO2 + NH3 + Ornithine in the cytosol. L-Citrulline N5-carbamoyldihydrolase (EC 3.5.1.20), encoded by 1590__SBML_DOTJSBML_DOT__peg_._1181 or 1590__SBML_DOTJSBML_DOT__peg_._202 or 1590__SBML_DOTJSBML_DOT__peg_._392 or 1590__SBML_DOTJSBML_DOT__peg_._516.
Subsystem: L-proline biosynthesis II (from arginine)

- UDP-N-acetyl-D-mannosamine + Undecaprenyl diphospho N-acetyl-glucosamine ⇌ UDP + N-Acetyl-beta-D-mannosaminyl-1,4-N-acetyl-D- glucosaminyldiphosphoundecaprenol in the cytosol. UDP-N-acetyl-D-mannosamine:N-acetyl-beta-D-glucosaminyldiphosphoundecaprenol beta-1,4-N-acetylmannosaminyltransferase (EC 2.4.1.187), encoded by 1590__SBML_DOTJSBML_DOT__peg_._2871.
Subsystem: poly(ribitol phosphate) wall teichoic acid biosynthesis I (B. subtilis)

- 2 Sucrose ⇌ D-Glucose + 1F-beta-D-Fructosylsucrose in the cytosol. sucrose:sucrose 1'-beta-D-fructosyltransferase (EC 2.4.1.99), encoded by 1590__SBML_DOTJSBML_DOT__peg_._1018 or 1590__SBML_DOTJSBML_DOT__peg_._2870.
Subsystem: fructan biosynthesis

- Glycerol [cytosol] ⇌ Glycerol [extracellular]. glycerol transport in/out via diffusion reversible, encoded by 1590__SBML_DOTJSBML_DOT__peg_._114 or 1590__SBML_DOTJSBML_DOT__peg_._166 or 1590__SBML_DOTJSBML_DOT__peg_._2379 or 1590__SBML_DOTJSBML_DOT__peg_._3016 or 1590__SBML_DOTJSBML_DOT__peg_._466.
Subsystem: glycerol degradation I

- ATP + Dephospho-CoA ⇌ Adenine + 2'-(5''-triphosphoribosyl)-3'-dephospho-CoA in the cytosol. ATP:3'-dephospho-CoA 5-triphosphoribosyltransferase (EC 2.4.2.52, 2.7.8.25), encoded by 1590__SBML_DOTJSBML_DOT__peg_._1325.
Subsystem: citrate lyase activation

- L-Arginine + Glyceraldehyde3-phosphate ⇌ Phosphate + H+ + L-N2-(2-Carboxyethyl)arginine in the cytosol. rxn03762 (EC 2.5.1.66), encoded by 1590__SBML_DOTJSBML_DOT__peg_._1337 or 1590__SBML_DOTJSBML_DOT__peg_._2925.
Subsystem: Clavulanic acid biosynthesis

- H2O + Acetyl-CoA + Acetoacetyl-CoA → CoA + H+ + HMG-CoA in the cytosol. acetyl-CoA:acetoacetyl-CoA C-acetyltransferase (thioester-hydrolysing, carboxymethyl-forming) (EC 2.3.3.10, 4.1.3.5), encoded by 1590__SBML_DOTJSBML_DOT__peg_._1653.
Subsystem: Synthesis and degradation of ketone bodies

- 2 GSH + 15(S)-HPETE ⇌ H2O + Oxidized glutathione + 15(S)-HETE in the cytosol. Glutathione: 15-HPETE oxidoreductase (EC 1.11.1.9), encoded by 1590__SBML_DOTJSBML_DOT__peg_._70.
- 2 GSH + 5(S)-HPETE ⇌ H2O + Oxidized glutathione + 5-HETE in the cytosol. Glutathione: 5-HPETE oxidoreductase (EC 1.11.1.9), encoded by 1590__SBML_DOTJSBML_DOT__peg_._70.
Subsystem: Arachidonic acid metabolism

- CMP + 2 H+ + Plasmenylethanolamine ⇌ CDPethanolamine + 1-Alkenyl-2-acylglycerol in the cytosol. rxn07261 (EC 2.7.8.1), encoded by 1590__SBML_DOTJSBML_DOT__peg_._1491.
- CDPethanolamine + 1-Alkyl-2-acylglycerol ⇌ CMP + 2 H+ + 1-Alkyl-2-acylglycerophosphoethanolamine in the cytosol. CDPethanolamine:1-alkyl-2-acylglycerol ethanolaminephosphotransferase (EC 2.7.8.1), encoded by 1590__SBML_DOTJSBML_DOT__peg_._1491.
Subsystem: Ether lipid metabolism

- ATP + Lipoate ⇌ PPi + Lipoyl-AMP in the cytosol. ATP:lipoate adenylyltransferase (EC 2.7.7.63), encoded by 1590__SBML_DOTJSBML_DOT__peg_._1051 or 1590__SBML_DOTJSBML_DOT__peg_._1126.
Subsystem: Lipoic acid metabolism

- UDP-galactose + Undecaprenylphosphate ⇌ UMP + alpha-D-Galactosyl-diphosphoundecaprenol in the cytosol. UDP galactose:undecaprenyl-phosphate galactose phosphotransferase (EC 2.7.8.6), encoded by 1590__SBML_DOTJSBML_DOT__peg_._1572 or 1590__SBML_DOTJSBML_DOT__peg_._2322.
Subsystem: succinoglycan biosynthesis

- H2O + NAD + 1-Hydroxy-2-naphthaldehyde ⇌ NADH + 2 H+ + 1-Hydroxy-2-naphthoate in the cytosol. rxn03921 (EC 1.2.1.-), encoded by 1590__SBML_DOTJSBML_DOT__peg_._1182.
- H2O + NAD + o-Formylbenzoic acid ⇌ NADH + 2 H+ + Phthalate in the cytosol. 2-formylbenzoate:NAD+ oxidoreductase (EC 1.2.1.78), encoded by 1590__SBML_DOTJSBML_DOT__peg_._1182.
Subsystem: Polycyclic aromatic hydrocarbon degradation

- NAD + trans-3-Chloro-2-propene-1-ol ⇌ NADH + H+ + 3-Chloroallyl aldehyde in the cytosol. trans-3-Chloro-2-propene-1-ol:NAD+ oxidoreductase (EC 1.1.1.1), encoded by 1590__SBML_DOTJSBML_DOT__peg_._1984 or 1590__SBML_DOTJSBML_DOT__peg_._283 or 1590__SBML_DOTJSBML_DOT__peg_._3056 or 1590__SBML_DOTJSBML_DOT__peg_._777 or 1590__SBML_DOTJSBML_DOT__peg_._933.
- NAD + cis-3-Chloro-2-propene-1-ol ⇌ NADH + H+ + cis-3-Chloroallyl aldehyde in the cytosol. cis-3-Chloro-2-propene-1-ol:NAD+ oxidoreductase (EC 1.1.1.1), encoded by 1590__SBML_DOTJSBML_DOT__peg_._1984 or 1590__SBML_DOTJSBML_DOT__peg_._283 or 1590__SBML_DOTJSBML_DOT__peg_._3056 or 1590__SBML_DOTJSBML_DOT__peg_._777 or 1590__SBML_DOTJSBML_DOT__peg_._933.
Subsystem: Chloroalkane and chloroalkene degradation

- S-Adenosyl-L-methionine + Apigenin ⇌ S-Adenosyl-homocysteine + H+ + Acacetin in the cytosol. S-Adenosyl-L-methionine:5,7,4'-trihydroxyflavone 4'-O-methyltransferase (EC 2.1.1.75), encoded by 1590__SBML_DOTJSBML_DOT__peg_._1953 or 1590__SBML_DOTJSBML_DOT__peg_._673.
Subsystem: Flavone and flavonol biosynthesis

- ACTN ⇌ (S)-Acetoin in the cytosol. (R)-Acetoin racemase (EC 5.1.2.4), encoded by 1590__SBML_DOTJSBML_DOT__peg_._2021.
Subsystem: Butanoate metabolism

- Isopentenyldiphosphate + Farnesyldiphosphate → PPi + H+ + trans,trans,cis-Geranylgeranyl diphosphate in the cytosol. Farnesyl diphosphate:Isopentenyl diphosphate farnesyl cistransferase (EC 2.5.1.-), encoded by 1590__SBML_DOTJSBML_DOT__peg_._1667.
Subsystem: rubber biosynthesis

- H2O + NADP + Nitrite ⇌ NADPH + H+ + Nitrate in the cytosol. nitrite:NADP+ oxidoreductase (EC 1.7.1.2, 1.7.1.3), encoded by 1590__SBML_DOTJSBML_DOT__peg_._588.
Subsystem: Nitrogen metabolism

- DMAPP + Leachianone G ⇌ PPi + H+ + Sophoraflavanone G in the cytosol. dimethylallyl-diphosphate:leachianone-G 2''-dimethylallyltransferase (EC 2.5.1.71), encoded by 1590__SBML_DOTJSBML_DOT__peg_._2060.
Subsystem: sophoraflavanone G biosynthesis

- NAD + Galactitol 1-phosphate ⇌ NADH + L-Tagatose 6-phosphate in the cytosol. galactitol-1-phosphate:NAD+ oxidoreductase (EC 1.1.1.251), encoded by 1590__SBML_DOTJSBML_DOT__peg_._383.
Subsystem: galactitol degradation

- Phosphoenolpyruvate + Glycerone ⇌ Pyruvate + Glycerone-phosphate in the cytosol. Phosphoenolpyruvate:glycerone phosphotransferase (EC 2.7.1.121), encoded by 1590__SBML_DOTJSBML_DOT__peg_._115 or 1590__SBML_DOTJSBML_DOT__peg_._115 or 1590__SBML_DOTJSBML_DOT__peg_._116 or (1590__SBML_DOTJSBML_DOT__peg_._117 or 1590__SBML_DOTJSBML_DOT__peg_._118).
Subsystem: glycerol degradation V

- NAD + 1-Alcohol ⇌ NADH + H+ + RCHO in the cytosol. primary_alcohol:NAD+ oxidoreductase (EC 1.1.1.1, 1.1.1.71), encoded by 1590__SBML_DOTJSBML_DOT__peg_._1984 or 1590__SBML_DOTJSBML_DOT__peg_._283 or 1590__SBML_DOTJSBML_DOT__peg_._3056 or 1590__SBML_DOTJSBML_DOT__peg_._777 or 1590__SBML_DOTJSBML_DOT__peg_._933.
- 2 Acetyl-CoA → CoA + Acetoacetyl-CoA in the cytosol. Acetyl-CoA:acetyl-CoA C-acetyltransferase (EC 2.3.1.9), no gene assigned.
Subsystem: Fatty Acid Degradation

- NAD + 6-Phospho-D-gluconate ⇌ NADH + CO2 + D-Ribulose5-phosphate in the cytosol. rxn11040 (EC 1.1.1.343, 1.1.1.44), encoded by 1590__SBML_DOTJSBML_DOT__peg_._2092 or 1590__SBML_DOTJSBML_DOT__peg_._2303.
Subsystem: heterolactic fermentation

- ADP [cytosol] + Phosphate [cytosol] + 4 H+ [extracellular] ⇌ H2O [cytosol] + ATP [cytosol] + 3 H+ [cytosol]. F(1)-ATPase (EC 3.6.3.14, 7.1.2.2), encoded by 1590__SBML_DOTJSBML_DOT__peg_._1333 and 1590__SBML_DOTJSBML_DOT__peg_._1334 and 1590__SBML_DOTJSBML_DOT__peg_._1335 and 1590__SBML_DOTJSBML_DOT__peg_._1336.
Subsystem: ATP biosynthesis

- L-Alanine ⇌ D-Alanine in the cytosol. alanine racemase (EC 5.1.1.1), encoded by 1590__SBML_DOTJSBML_DOT__peg_._2913 or 1590__SBML_DOTJSBML_DOT__peg_._2107.
- ATP + 2 D-Alanine → ADP + Phosphate + H+ + Ala-Ala in the cytosol. D-AlanineD-Alanine ligase (ADP-forming) (EC 6.3.2.4), no gene assigned.
Subsystem: D-Alanine metabolism

- L-Malate ⇌ H2O + Fumarate in the cytosol. (S)-malate hydro-lyase (fumarate-forming) (EC 4.2.1.2), encoded by 1590__SBML_DOTJSBML_DOT__peg_._2435.
Subsystem: Citrate cycle (TCA cycle)

- CTP + KDO → PPi + H+ + CMP-KDO in the cytosol. CTP:3-deoxy-D-manno-octulosonate cytidylyltransferase (EC 2.7.7.38), encoded by 1590__SBML_DOTJSBML_DOT__peg_._1668.
Subsystem: Lipopolysaccharide biosynthesis

- D-Lactate + Ubiquinone-8 → Pyruvate + Ubiquinol-8 in the cytosol. D-lactate dehydrogenase (EC 1.1.-.-, 1.1.2.4, 1.1.5.-), encoded by 1590__SBML_DOTJSBML_DOT__peg_._1661 or 1590__SBML_DOTJSBML_DOT__peg_._2647.
Subsystem: superpathway of methylglyoxal degradation

- NADH + H+ + Ubiquinone-8 → NAD + Ubiquinol-8 in the cytosol. dihydronicotinamide adenine dinucleotide-coenzyme Q reductase (EC 1.6.5.2, 1.6.5.3, 1.6.5.9), encoded by 1590__SBML_DOTJSBML_DOT__peg_._3072.
Subsystem: aerobic respiration I (cytochrome c)

- H2O + 2'-Hydroxybiphenyl-2-sulfinate ⇌ Sulfite + 2-Biphenylol in the cytosol. 2'-hydroxybiphenyl-2-sulfinate sulfohydrolase (EC 3.13.1.3), encoded by 1590__SBML_DOTJSBML_DOT__peg_._111 or 1590__SBML_DOTJSBML_DOT__peg_._93 or 1590__SBML_DOTJSBML_DOT__peg_._97.
Subsystem: dibenzothiophene desulfurization

- H2O + 3-Ketolactose ⇌ beta-D-Glucose + 3-Keto-beta-D-galactose in the cytosol. 3-Ketolactose galactohydrolase (EC 3.2.1.23), encoded by 1590__SBML_DOTJSBML_DOT__peg_._440.
Subsystem: lactose degradation II

- Violaxanthin ⇌ Neoxanthin in the cytosol. violaxanthin-neoxanthin isomerase (epoxide-opening) (EC 5.3.99.9), encoded by 1590__SBML_DOTJSBML_DOT__peg_._2843 or 1590__SBML_DOTJSBML_DOT__peg_._677.
- 9'-cis-Neoxanthin ⇌ 9-cis-Violaxanthin in the cytosol. violaxanthin-neoxanthin isomerase (epoxide-opening) (EC 5.3.99.9), encoded by 1590__SBML_DOTJSBML_DOT__peg_._2843 or 1590__SBML_DOTJSBML_DOT__peg_._677.
Subsystem: Carotenoid biosynthesis

- (Z)-Phenylacetaldehyde oxime ⇌ H2O + Benzyl cyanide in the cytosol. (Z)-phenylacetaldehyde-oxime hydro-lyase (EC 4.99.1.7), encoded by 1590__SBML_DOTJSBML_DOT__peg_._2913.
Subsystem: Cyanoamino acid metabolism

- Isopentenyldiphosphate + Geranylgeranyl diphosphate → PPi + H+ + pendp in the cytosol. geranylgeranyl-diphosphate:isopentenyl-diphosphate transtransferase (EC 2.5.1.81), encoded by (1590__SBML_DOTJSBML_DOT__peg_._2416 or 1590__SBML_DOTJSBML_DOT__peg_._2474) or 1590__SBML_DOTJSBML_DOT__peg_._2473.
Subsystem: ophiobolin F biosynthesis

- NADH + H+ + Chloral hydrate ⇌ H2O + NAD + Trichloroethanol in the cytosol. Trichloroethanol:NAD+ oxidoreductase (EC 1.1.1.1), encoded by 1590__SBML_DOTJSBML_DOT__peg_._1984 or 1590__SBML_DOTJSBML_DOT__peg_._283 or 1590__SBML_DOTJSBML_DOT__peg_._3056 or 1590__SBML_DOTJSBML_DOT__peg_._777 or 1590__SBML_DOTJSBML_DOT__peg_._933.
Subsystem: Metabolism of xenobiotics by cytochrome P450

- CMP-N-acetylneuraminate + GM3 ⇌ CMP + H+ + GD3 in the cytosol. CMP-N-acetylneuraminate:alpha-N-acetylneuraminyl-2,3-beta-D-galactoside alpha-2,8-N-acetylneuraminyltransferase (EC 2.4.99.8), encoded by 1590__SBML_DOTJSBML_DOT__peg_._2039.
- H2O + GM1 ⇌ Galactose + GM2 in the cytosol. D-Galactosyl-N-acetyl-D-galactosaminyl-(N-acetylneuraminyl)-D- galactosyl-D-glucosylceramide galactohydrolase (EC 3.2.1.23), encoded by 1590__SBML_DOTJSBML_DOT__peg_._440.
Subsystem: Glycosphingolipid biosynthesis - ganglio series

- H+ + 4-Carboxymuconolactone → CO2 + 3-oxoadipate-enol-lactone in the cytosol. 4-Carboxymuconolactone carboxy-lyase (EC 4.1.1.44), encoded by 1590__SBML_DOTJSBML_DOT__peg_._701 or 1590__SBML_DOTJSBML_DOT__peg_._951.
- H2O + NADP + CO2 + Quinol → NADPH + O2 + 2 H+ + 4-Hydroxybenzoate in the cytosol. 4-hydroxybenzoate,NADPH:oxygen oxidoreductase (1-hydroxylating, decarboxylating) (EC 1.14.13.64), no gene assigned.
Subsystem: Benzoate degradation

- Homocysteine + S-Methyl-L-methionine ⇌ 2 L-Methionine + H+ in the cytosol. S-methylmethionine homocysteine transmethylase (EC 2.1.1.10), encoded by 1590__SBML_DOTJSBML_DOT__peg_._2267.
Subsystem: L-methionine salvage from L-homocysteine

- ATP + DMAPP ⇌ PPi + H+ + Isopentenyl-ATP in the cytosol. 2-Isopentenyl-diphosphate:ATP delta2-isopentenyltransferase (EC 2.5.1.-, 2.5.1.112), encoded by 1590__SBML_DOTJSBML_DOT__peg_._569.
- ADP + DMAPP ⇌ PPi + H+ + Isopentenyl-ADP in the cytosol. 2-Isopentenyl-diphosphate:ADP delta2-isopentenyltransferase (EC 2.5.1.-, 2.5.1.112), encoded by 1590__SBML_DOTJSBML_DOT__peg_._569.
Subsystem: Zeatin biosynthesis

- NADPH + H+ + N2-Acetyl-L-aminoadipyl-delta-phosphate → NADP + Phosphate + N2-Acetyl-L-aminoadipate semialdehyde in the cytosol. rxn04658 (EC 1.2.1.-), encoded by 1590__SBML_DOTJSBML_DOT__peg_._1182.
Subsystem: L-lysine biosynthesis V

- Farnesyldiphosphate ⇌ PPi + H+ + alpha-Farnesene in the cytosol. (2E,6E)-farnesyl-diphosphate lyase [(3E,6E)-alpha-farnesene-forming] (EC 4.2.3.46), encoded by 1590__SBML_DOTJSBML_DOT__peg_._1681.
Subsystem: Sesquiterpenoid and triterpenoid biosynthesis

- PRPP + 5-FU ⇌ PPi + 5-Fluorouridine monophosphate in the cytosol. 5-fluorouridine monophosphate:diphosphate phospho-alpha-D-ribosyl-transferase (EC 2.4.2.10), encoded by 1590__SBML_DOTJSBML_DOT__peg_._1061.
- H2O + H+ + 5'-Deoxy-5-fluorocytidine ⇌ NH3 + Doxifluridine in the cytosol. 5'-deoxy-5-fluorocytidine aminohydrolase (EC 3.5.4.5), encoded by 1590__SBML_DOTJSBML_DOT__peg_._2042.
Subsystem: Drug metabolism - other enzymes

- H2O + Acrylamide → NH3 + Acrylate in the cytosol. AMID5 (EC 3.5.1.4), encoded by 1590__SBML_DOTJSBML_DOT__peg_._2979.
Subsystem: Styrene degradation

- CO2 + 2-Oxobutyrate ⇌ H+ + Methyloxaloacetate in the cytosol. methyloxaloacetate carboxy-lyase (2-oxobutanoate-forming) (EC 4.1.1.3), encoded by 1590__SBML_DOTJSBML_DOT__peg_._1920.
Subsystem: C5-Branched dibasic acid metabolism

- O2 + 2 p-hydroxyphenylpyruvate ⇌ 2 CO2 + 2 4-Hydroxyphenylacetate in the cytosol. 4-Hydroxyphenylpyruvate:oxygen oxidoreductase (decarboxylating) (EC 1.2.3.13), encoded by 1590__SBML_DOTJSBML_DOT__peg_._1136 or 1590__SBML_DOTJSBML_DOT__peg_._2665 or 1590__SBML_DOTJSBML_DOT__peg_._2668 or 1590__SBML_DOTJSBML_DOT__peg_._345 or 1590__SBML_DOTJSBML_DOT__peg_._347.
- NAD + 3,4-Dihydroxyphenylethyleneglycol ⇌ NADH + H+ + 3,4-Dihydroxymandelaldehyde in the cytosol. 3,4-Dihydroxyphenylethyleneglycol:NAD+ oxidoreductase (EC 1.1.1.1), encoded by 1590__SBML_DOTJSBML_DOT__peg_._1984 or 1590__SBML_DOTJSBML_DOT__peg_._283 or 1590__SBML_DOTJSBML_DOT__peg_._3056 or 1590__SBML_DOTJSBML_DOT__peg_._777 or 1590__SBML_DOTJSBML_DOT__peg_._933.
Subsystem: Tyrosine metabolism

- ATP + Sedoheptulose7-phosphate ⇌ ADP + H+ + Sedoheptulose 1,7-bisphosphate in the cytosol. ATP:Sedoheptulose 7-phosphate 1-phosphotransferase (EC 2.7.1.11), encoded by 1590__SBML_DOTJSBML_DOT__peg_._1783 or (1590__SBML_DOTJSBML_DOT__peg_._2240 or 1590__SBML_DOTJSBML_DOT__peg_._2513).
Subsystem: sedoheptulose bisphosphate bypass

- NADP + D-glucose-6-phosphate ⇌ NADPH + H+ + 6-phospho-D-glucono-1-5-lactone in the cytosol. D-glucose-6-phosphate:NADP+ 1-oxidoreductase (EC 1.1.1.363, 1.1.1.49), encoded by 1590__SBML_DOTJSBML_DOT__peg_._1096.
Subsystem: pentose phosphate pathway (oxidative branch) I

- D-Arabinonate ⇌ H2O + 2-Dehydro-3-deoxy-D-xylonate in the cytosol. D-Arabinonate hydro-lyase (EC 4.2.1.5), encoded by 1590__SBML_DOTJSBML_DOT__peg_._138.
Subsystem: superpathway of pentose and pentitol degradation

- NAD + CoA + 3MOP → NADH + CO2 + 2-Methylbutyryl-CoA in the cytosol. (S)-3-methyl-2-oxopentanoate:NAD+ 2-oxidoreductase (CoA-methylbutanoylating) (EC 1.2.1.-, 1.2.1.25), no gene assigned.
Subsystem: L-isoleucine degradation I

- UDP-N-acetylglucosamine + Undecaprenylphosphate → UMP + Undecaprenyl diphospho N-acetyl-glucosamine in the cytosol. UDP-N-acetyl-D-glucosamine:undecaprenyl-phosphate N-acetyl-D-glucosamine phosphotransferase (EC 2.7.8.33), no gene assigned.
Subsystem: enterobacterial common antigen biosynthesis

- NADP + 2 PPi + H+ + Supraene → NADPH + 2 Farnesyldiphosphate in the cytosol. Squalene synthase (EC 2.5.1.21), no gene assigned.
Subsystem: superpathway of ergosterol biosynthesis I

- NAD + CoA + 4MOP → NADH + CO2 + Isovaleryl-CoA in the cytosol. 4-methyl-2-oxopentanoate:NAD+ oxidoreductase (CoA-mehtylpropanoylating) (EC 1.2.1.25), no gene assigned.
Subsystem: L-leucine degradation I